A KEGG organism pathway
Organism: Marinobacter sp. BSs20148 (Prokaryotes > Bacteria > other Gammaproteobacteria > Marinobacter)
Genes are placed on KEGG's reference pathway by orthology. The organism may not use every step.

Reaction sequence 1
1. Pyruvate + Thiamin diphosphate => 2-(alpha-Hydroxyethyl)thiamine diphosphate. Pyruvate + Thiamin diphosphate <=> 2-(alpha-Hydroxyethyl)thiamine diphosphate + CO2 (R00014, EC 1.2.4.1). Catalysed by pyruvate dehydrogenase E1 component: aceE (MRBBS_3317).
2. 2-(alpha-Hydroxyethyl)thiamine diphosphate + Enzyme N6-(lipoyl)lysine <=> [Dihydrolipoyllysine-residue acetyltransferase] S-acetyldihydrolipoyllysine + Thiamin diphosphate (R03270, EC 1.2.4.1). Catalysed by pyruvate dehydrogenase E1 component: aceE.
3. [Dihydrolipoyllysine-residue acetyltransferase] S-acetyldihydrolipoyllysine => Acetyl-CoA + Enzyme N6-(dihydrolipoyl)lysine. Acetyl-CoA + Enzyme N6-(dihydrolipoyl)lysine <=> CoA + [Dihydrolipoyllysine-residue acetyltransferase] S-acetyldihydrolipoyllysine (R02569, EC 2.3.1.12). Catalysed by pyruvate dehydrogenase E2 component (dihydrolipoyllysine-residue acetyltransferase): aceF (MRBBS_3316).
- Alternative to steps 1-3: Pyruvate => Acetyl-CoA. Pyruvate + CoA + NAD+ <=> Acetyl-CoA + CO2 + NADH + H+ (R00209, EC 1.2.1.104). Catalysed by pyruvate dehydrogenase E1 component: aceE; dihydrolipoyl dehydrogenase: lpdG (MRBBS_1710), lpdA (MRBBS_3515); pyruvate dehydrogenase E2 component (dihydrolipoyllysine-residue acetyltransferase): aceF.
4. Enzyme N6-(dihydrolipoyl)lysine <=> Enzyme N6-(lipoyl)lysine. Enzyme N6-(dihydrolipoyl)lysine + NAD+ <=> Enzyme N6-(lipoyl)lysine + NADH + H+ (R07618, EC 1.8.1.4). Catalysed by dihydrolipoyl dehydrogenase: lpdG, lpdA.

Reaction sequence 2
1. Octanoyl-[acp] => [Lipoyl-carrier protein E2]-N6-octanoyl-L-lysine. Octanoyl-[acp] + Lipoyl-carrier protein E2 <=> [Lipoyl-carrier protein E2]-N6-octanoyl-L-lysine + Acyl-carrier protein (R12427, EC 2.3.1.181). Catalysed by lipoyl(octanoyl) transferase: lipB (MRBBS_0810).
2. [Lipoyl-carrier protein E2]-N6-octanoyl-L-lysine => Enzyme N6-(dihydrolipoyl)lysine. [Lipoyl-carrier protein E2]-N6-octanoyl-L-lysine + [Fe-S] cluster scaffold protein carrying a [4Fe-4S]2+ cluster + 2 S-Adenosyl-L-methionine + 2 Reduced [2Fe-2S] ferredoxin + 8 H+ <=> Enzyme N6-(dihydrolipoyl)lysine + [Fe-S] cluster scaffold protein + 2 Hydrogen sulfide + 4 Fe2+ + 2 L-Methionine + 2 5'-Deoxyadenosine + 2 Oxidized [2Fe-2S] ferredoxin (R12423, EC 2.8.1.8). Catalysed by lipoyl synthase: lipA (MRBBS_0834).
3. From the substrate of step 1: Octanoyl-[acp] => [Glycine cleavage system H]-N6-octanoyl-L-lysine. Octanoyl-[acp] + Glycine cleavage system H <=> [Glycine cleavage system H]-N6-octanoyl-L-lysine + Acyl-carrier protein (R12428, EC 2.3.1.181). Catalysed by lipoyl(octanoyl) transferase: lipB.
4. [Glycine cleavage system H]-N6-octanoyl-L-lysine => Dihydrolipoylprotein. [Glycine cleavage system H]-N6-octanoyl-L-lysine + [Fe-S] cluster scaffold protein carrying a [4Fe-4S]2+ cluster + 2 S-Adenosyl-L-methionine + 2 Reduced [2Fe-2S] ferredoxin + 8 H+ <=> Dihydrolipoylprotein + [Fe-S] cluster scaffold protein + 2 Hydrogen sulfide + 4 Fe2+ + 2 L-Methionine + 2 5'-Deoxyadenosine + 2 Oxidized [2Fe-2S] ferredoxin (R12424, EC 2.8.1.8). Catalysed by lipoyl synthase: lipA.

Further reactions
- Dihydrolipoylprotein <=> Lipoylprotein. Dihydrolipoylprotein + NAD+ <=> Lipoylprotein + NADH + H+ (R03815, EC 1.8.1.4). Catalysed by dihydrolipoyl dehydrogenase: lpdG, lpdA.
- Links Enzyme N6-(dihydrolipoyl)lysine + 2-Methylpropanoyl-CoA and [Dihydrolipoyllysine-residue (2-methylpropanoyl)transferase] S-(2-methylpropanoyl)dihydrolipoyllysine. 2-Methylpropanoyl-CoA + Enzyme N6-(dihydrolipoyl)lysine <=> CoA + [Dihydrolipoyllysine-residue (2-methylpropanoyl)transferase] S-(2-methylpropanoyl)dihydrolipoyllysine (R02662, EC 2.3.1.168). Catalysed by 2-oxoisovalerate dehydrogenase E2 component (dihydrolipoyl transacylase): MRBBS_2858.
- Links Enzyme N6-(dihydrolipoyl)lysine + (S)-2-Methylbutanoyl-CoA and [Dihydrolipoyllysine-residue (2-methylpropanoyl)transferase] S-(2-methylbutanoyl)dihydrolipoyllysine. (S)-2-Methylbutanoyl-CoA + Enzyme N6-(dihydrolipoyl)lysine <=> CoA + [Dihydrolipoyllysine-residue (2-methylpropanoyl)transferase] S-(2-methylbutanoyl)dihydrolipoyllysine (R03174, EC 2.3.1.168). Catalysed by 2-oxoisovalerate dehydrogenase E2 component (dihydrolipoyl transacylase): MRBBS_2858.
- Links Enzyme N6-(dihydrolipoyl)lysine + 3-Methylbutanoyl-CoA and [Dihydrolipoyllysine-residue (2-methylpropanoyl)transferase] S-(3-methylbutanoyl)dihydrolipoyllysine. 3-Methylbutanoyl-CoA + Enzyme N6-(dihydrolipoyl)lysine <=> CoA + [Dihydrolipoyllysine-residue (2-methylpropanoyl)transferase] S-(3-methylbutanoyl)dihydrolipoyllysine (R04097, EC 2.3.1.168). Catalysed by 2-oxoisovalerate dehydrogenase E2 component (dihydrolipoyl transacylase): MRBBS_2858.
- 2-Oxoglutarate + Thiamin diphosphate => 3-Carboxy-1-hydroxypropyl-ThPP. 2-Oxoglutarate + Thiamin diphosphate <=> 3-Carboxy-1-hydroxypropyl-ThPP + CO2 (R00621, EC 1.2.4.2). Catalysed by 2-oxoglutarate dehydrogenase E1 component: sucA (MRBBS_1708).
- 3-Carboxy-1-hydroxypropyl-ThPP + Enzyme N6-(lipoyl)lysine <=> [Dihydrolipoyllysine-residue succinyltransferase] S-succinyldihydrolipoyllysine + Thiamin diphosphate (R03316, EC 1.2.4.2). Catalysed by 2-oxoglutarate dehydrogenase E1 component: sucA.
- Links Thiamin diphosphate + 3-Methyl-2-oxobutanoic acid and 2-Methyl-1-hydroxypropyl-ThPP. 3-Methyl-2-oxobutanoic acid + Thiamin diphosphate <=> 2-Methyl-1-hydroxypropyl-ThPP + CO2 (R07599, EC 1.2.4.4). Catalysed by 2-oxoisovalerate dehydrogenase E1 component subunit alpha: bkdA (MRBBS_2856); 2-oxoisovalerate dehydrogenase E1 component subunit beta: bkdB (MRBBS_2857).
- Links 2-Methyl-1-hydroxypropyl-ThPP + Enzyme N6-(lipoyl)lysine and Thiamin diphosphate + [Dihydrolipoyllysine-residue (2-methylpropanoyl)transferase] S-(2-methylpropanoyl)dihydrolipoyllysine. 2-Methyl-1-hydroxypropyl-ThPP + Enzyme N6-(lipoyl)lysine <=> [Dihydrolipoyllysine-residue (2-methylpropanoyl)transferase] S-(2-methylpropanoyl)dihydrolipoyllysine + Thiamin diphosphate (R07600, EC 1.2.4.4). Catalysed by 2-oxoisovalerate dehydrogenase E1 component subunit alpha: bkdA; 2-oxoisovalerate dehydrogenase E1 component subunit beta: bkdB.
- Links Thiamin diphosphate + 4-Methyl-2-oxopentanoate and 3-Methyl-1-hydroxybutyl-ThPP. 4-Methyl-2-oxopentanoate + Thiamin diphosphate <=> 3-Methyl-1-hydroxybutyl-ThPP + CO2 (R07601, EC 1.2.4.4). Catalysed by 2-oxoisovalerate dehydrogenase E1 component subunit alpha: bkdA; 2-oxoisovalerate dehydrogenase E1 component subunit beta: bkdB.
- Links 3-Methyl-1-hydroxybutyl-ThPP + Enzyme N6-(lipoyl)lysine and Thiamin diphosphate + [Dihydrolipoyllysine-residue (2-methylpropanoyl)transferase] S-(3-methylbutanoyl)dihydrolipoyllysine. 3-Methyl-1-hydroxybutyl-ThPP + Enzyme N6-(lipoyl)lysine <=> [Dihydrolipoyllysine-residue (2-methylpropanoyl)transferase] S-(3-methylbutanoyl)dihydrolipoyllysine + Thiamin diphosphate (R07602, EC 1.2.4.4). Catalysed by 2-oxoisovalerate dehydrogenase E1 component subunit alpha: bkdA; 2-oxoisovalerate dehydrogenase E1 component subunit beta: bkdB.
- Links Thiamin diphosphate + (S)-3-Methyl-2-oxopentanoic acid and 2-Methyl-1-hydroxybutyl-ThPP. (S)-3-Methyl-2-oxopentanoic acid + Thiamin diphosphate <=> 2-Methyl-1-hydroxybutyl-ThPP + CO2 (R07603, EC 1.2.4.4). Catalysed by 2-oxoisovalerate dehydrogenase E1 component subunit alpha: bkdA; 2-oxoisovalerate dehydrogenase E1 component subunit beta: bkdB.
- Links 2-Methyl-1-hydroxybutyl-ThPP + Enzyme N6-(lipoyl)lysine and Thiamin diphosphate + [Dihydrolipoyllysine-residue (2-methylpropanoyl)transferase] S-(2-methylbutanoyl)dihydrolipoyllysine. 2-Methyl-1-hydroxybutyl-ThPP + Enzyme N6-(lipoyl)lysine <=> [Dihydrolipoyllysine-residue (2-methylpropanoyl)transferase] S-(2-methylbutanoyl)dihydrolipoyllysine + Thiamin diphosphate (R07604, EC 1.2.4.4). Catalysed by 2-oxoisovalerate dehydrogenase E1 component subunit alpha: bkdA; 2-oxoisovalerate dehydrogenase E1 component subunit beta: bkdB.
- [Dihydrolipoyllysine-residue succinyltransferase] S-glutaryldihydrolipoyllysine => Enzyme N6-(dihydrolipoyl)lysine + Glutaryl-CoA. Glutaryl-CoA + Enzyme N6-(dihydrolipoyl)lysine <=> CoA + [Dihydrolipoyllysine-residue succinyltransferase] S-glutaryldihydrolipoyllysine (R02571, EC 2.3.1.61). Catalysed by 2-oxoglutarate dehydrogenase E2 component (dihydrolipoamide succinyltransferase): sucB (MRBBS_1709).
- [Dihydrolipoyllysine-residue succinyltransferase] S-succinyldihydrolipoyllysine => Succinyl-CoA + Enzyme N6-(dihydrolipoyl)lysine. Succinyl-CoA + Enzyme N6-(dihydrolipoyl)lysine <=> CoA + [Dihydrolipoyllysine-residue succinyltransferase] S-succinyldihydrolipoyllysine (R02570, EC 2.3.1.61). Catalysed by 2-oxoglutarate dehydrogenase E2 component (dihydrolipoamide succinyltransferase): sucB.

Other genes on the map
- gcvH (MRBBS_0676): Glycine cleavage system H protein [K02437]

Name of this pathway: Lipoic acid metabolism - Marinobacter sp. BSs20148
KEGG pathway mbs00785
Class: Metabolism > Metabolism of cofactors and vitamins

Modules complete in this genome
- Pyruvate oxidation, pyruvate => acetyl-CoA (M00307)
- Lipoic acid biosynthesis, plants and bacteria, octanoyl-ACP => dihydrolipoyl-E2/H (M00881)
